Degradation of flavonoids - Bifidobacterium breve NCFB 2258
KEGG pathway bbrn00946
Organism: Bifidobacterium breve NCFB 2258 (Prokaryotes > Bacteria > Actinomycetota > Bifidobacterium)
Projected from a reference pathway through KEGG orthologs, so not all of it need apply to this organism.
Class: Metabolism > Biosynthesis of other secondary metabolites

Flavonoids are polyphenolic compounds with the C6-C3-C6 skeleton structure. Natural flavonoids, including their O-glycoside and C-glycoside forms, are synthesized as plant secondary metabolites and thus ubiquitously found in foods of plant origin. Because of the potential health benefits of dietary flavonoids, there has been much interest in characterizing the involvement of gut microbiome and identifying key metabolites and their interactions. For example, equol metabolized from soy products is known to have estrogenic activity.

Reactions
Daidzin => Daidzein. Daidzin + H2O <=> Daidzein + beta-D-Glucose (R13051, EC 3.2.1.21). Catalysed by beta-glucosidase: B2258_1415, B2258_1421, B2258_1910, B2258_1913; beta-glucosidase: B2258_1670.
Genistin => Genistein. Genistin + H2O <=> Genistein + beta-D-Glucose (R13052, EC 3.2.1.21). Catalysed by beta-glucosidase: B2258_1415, B2258_1421, B2258_1910, B2258_1913; beta-glucosidase: B2258_1670.
Isoquercitrin => Quercetin. Isoquercitrin + H2O <=> Quercetin + beta-D-Glucose (R13065, EC 3.2.1.21). Catalysed by beta-glucosidase: B2258_1415, B2258_1421, B2258_1910, B2258_1913; beta-glucosidase: B2258_1670.
Naringenin 7-O-beta-D-glucoside => Naringenin. Naringenin 7-O-beta-D-glucoside + H2O <=> Naringenin + beta-D-Glucose (R13081, EC 3.2.1.21). Catalysed by beta-glucosidase: B2258_1415, B2258_1421, B2258_1910, B2258_1913; beta-glucosidase: B2258_1670.
